Cysteine and methionine metabolism in Bacteroides thetaiotaomicron
Subsystem of Bacteroides_thetaiotaomicron_VPI-5482_SEED_model (mikacashman/CallingApp), a genome-scale metabolic model of Bacteroides thetaiotaomicron. It holds 11 reactions and 9 genes.
The model file names no subsystems; reactions are grouped by the subsystem or pathway that their identifiers have in BiGG, VMH, KEGG or MetaCyc, so a group may be only a fragment of its pathway.

- O-Acetyl-L-homoserine + H2S => H+ + Homocysteine + Acetate in the cytosol_0. O-Acetyl-L-homoserine acetate-lyase (adding methanethiol) (EC 2.5.1.49, 4.2.99.10), encoded by kb|g.436.peg.1974 or kb|g.436.peg.1657.
- H2O + S-Adenosyl-homocysteine <=> Adenosine + Homocysteine in the cytosol_0. S-Adenosyl-L-homocysteine hydrolase (EC 3.3.1.1), encoded by kb|g.436.peg.2864.
- 5-Methyltetrahydrofolate + Homocysteine => L-Methionine + Tetrahydrofolate in the cytosol_0. 5-Methyltetrahydrofolate:L-homocysteine S-methyltransferase (EC 2.1.1.13), encoded by unknown gene.
- L-Methionine + ATP + H2O => Phosphate + S-Adenosyl-L-methionine + PPi in the cytosol_0. ATP:L-methione S-adenosyltransferase (EC 2.5.1.6), encoded by kb|g.436.peg.2281.
- trdox + L-Methionine + H2O <=> L-Methionine S-oxide + trdrd in the cytosol_0. L-methionine:oxidized-thioredoxin S-oxidoreductase (EC 1.8.4.13, 1.8.4.14), encoded by kb|g.436.peg.1741.
- O-Acetyl-L-homoserine + H2S2O3 + trdrd => trdox + Homocysteine + Sulfite + Acetate in the cytosol_0. O-Acetyl-L-homoserine acetate-lyase (adding methanethiol), encoded by kb|g.436.peg.1974 or kb|g.436.peg.1657.
- H2S + O-Acetyl-L-serine => H+ + L-Cysteine + Acetate in the cytosol_0. O3-Acetyl-L-serine acetate-lyase (adding hydrogen sulfide) (EC 2.5.1.47, 2.5.1.65), encoded by kb|g.436.peg.704 or kb|g.436.peg.2068.
- H2O + S-Adenosyl-homocysteine <=> Adenine + S-Ribosylhomocysteine in the cytosol_0. S-Adenosyl-L-homocysteine homocysteinylribohydrolase (EC 3.2.2.9), encoded by kb|g.436.peg.3091 and kb|g.436.peg.3091.
- 5-Methylthioadenosine + H2O <=> 5-Methylthio-D-ribose + Adenine in the cytosol_0. Methylthioadenosine methylthioribohydrolase (EC 3.2.2.16, 3.2.2.9), encoded by kb|g.436.peg.3091 and kb|g.436.peg.3091.
- Succinyl-CoA + L-Homoserine => CoA + O-Succinyl-L-homoserine in the cytosol_0. Succinyl-CoA:L-homoserine O-succinyltransferase (EC 2.3.1.46), encoded by kb|g.436.peg.1665.
- H2S + O-Succinyl-L-homoserine => H+ + Succinate + Homocysteine in the cytosol_0. O-Succinyl-L-homoserine succinate-lyase (adding cysteine) (EC 2.5.1.-, 2.5.1.48), encoded by kb|g.436.peg.1974 or kb|g.436.peg.1657.

Genes: kb|g.436.peg.1974, kb|g.436.peg.1657, kb|g.436.peg.704, kb|g.436.peg.2068, kb|g.436.peg.3091, kb|g.436.peg.1665, kb|g.436.peg.2281, kb|g.436.peg.2864, kb|g.436.peg.1741